SRR9206179.asm1 (Gibbons-Lab/2021_microbiome_course_data): Fatty Acid Degradation
Organism: an organism or community that the file does not name
6 reactions and 6 genes.
The model file names no subsystems; reactions are grouped by the subsystem or pathway that their identifiers have in BiGG, VMH, KEGG or MetaCyc, so a group may be only a fragment of its pathway.

1. Acyl-CoA dehydrogenase (butanoyl-CoA), EC 1.3.1.44, 1.3.1.9, 1.3.99.2
   Crotonoyl-CoA + H+ + NADH -> Butanoyl-CoA + NAD+  (cytosol)
   Genes: k141_25_56
   KEGG R01171; MetaNetX MNXR95305

2. Acyl-CoA dehydrogenase (hexanoyl-CoA), EC 1.3.1.44
   H+ + Trans-Hex-2-enoyl-CoA + NADH <-> Hexanoyl-CoA (n-C6:0CoA) + NAD+  (cytosol)
   Genes: k141_25_56
   MetaNetX MNXR95308

3. Acyl-CoA dehydrogenase (octanoyl-CoA), EC 1.3.99.3
   NAD+ + Octanoyl-CoA (n-C8:0CoA) <-> H+ + NADH + Trans-Oct-2-enoyl-CoA  (cytosol)
   Genes: k141_25_56
   MetaNetX MNXR95310

4. Fatty acid  CoA ligase  tetradecanoate
   ATP + CoA + Tetradecanoate (n-C14:0) -> AMP + Diphosphate + Tetradecanoyl-CoA (n-C14:0CoA)  (cytosol)
   Genes: k141_101_23 or k141_101_53 or k141_39_132 or k141_89_148
   MetaNetX MNXR99145

5. Acyl-CoA dehydrogenase (tetradecanoyl-CoA), EC 1.3.99.3
   NAD+ + Tetradecanoyl-CoA (n-C14:0CoA) <-> H+ + NADH + Trans-Tetradec-2-enoyl-CoA  (cytosol)
   Genes: k141_25_56
   MetaNetX MNXR95315

6. HBCH
   (S)-3-Hydroxybutanoyl-CoA + 4 H+ -> Crotonyl-CoA + H2O  (cytosol)
   Genes: k141_102_22

Genes: k141_25_56, k141_101_23, k141_101_53, k141_39_132, k141_89_148, k141_102_22